A KEGG organism pathway
Organism: Mycobacterium saskatchewanense (Prokaryotes > Bacteria > Actinomycetota > Mycobacterium) (part 1 of 3)
Projected from a reference pathway through KEGG orthologs, so not all of it need apply to this organism.

Reaction sequence 1:
1) Pyruvate <=> (S)-2-Acetolactate. (S)-2-Acetolactate + CO2 <=> 2 Pyruvate (R00226, EC 2.2.1.6). Catalysed by acetolactate synthase I/II/III large subunit: alsS (MSAS_13240), ilvX (MSAS_28530), MSAS_38210, ilvB (MSAS_53210), MSAS_53570; acetolactate synthase I/III small subunit: ilvH (MSAS_53220).
2) (S)-2-Acetolactate <=> 3-Hydroxy-3-methyl-2-oxobutanoic acid (R05071, EC 1.1.1.86). Catalysed by ketol-acid reductoisomerase: ilvC (MSAS_53230).
3) 3-Hydroxy-3-methyl-2-oxobutanoic acid <=> (R)-2,3-Dihydroxy-3-methylbutanoate. (R)-2,3-Dihydroxy-3-methylbutanoate + NADP+ <=> 3-Hydroxy-3-methyl-2-oxobutanoic acid + NADPH + H+ (R04440, EC 1.1.1.86). Catalysed by ketol-acid reductoisomerase: ilvC.
  Alternative to steps 2-3: (S)-2-Acetolactate => (R)-2,3-Dihydroxy-3-methylbutanoate. (R)-2,3-Dihydroxy-3-methylbutanoate + NADP+ <=> (S)-2-Acetolactate + NADPH + H+ (R04439, EC 1.1.1.86). Catalysed by ketol-acid reductoisomerase: ilvC.
4) (R)-2,3-Dihydroxy-3-methylbutanoate <=> 3-Methyl-2-oxobutanoic acid. (R)-2,3-Dihydroxy-3-methylbutanoate <=> 3-Methyl-2-oxobutanoic acid + H2O (R04441, EC 4.2.1.9). Catalysed by dihydroxy-acid dehydratase: ilvD (MSAS_37580).
5) 3-Methyl-2-oxobutanoic acid <=> L-Valine. L-Valine + 2-Oxoglutarate <=> 3-Methyl-2-oxobutanoic acid + L-Glutamate (R01214, EC 2.6.1.42). Catalysed by branched-chain amino acid aminotransferase: ilvE (MSAS_11590).
6) New starting compound: 2-Oxobutanoate <=> (S)-2-Aceto-2-hydroxybutanoate. Pyruvate + 2-Oxobutanoate <=> (S)-2-Aceto-2-hydroxybutanoate + CO2 (R08648, EC 2.2.1.6). Catalysed by acetolactate synthase I/II/III large subunit: alsS, ilvX, MSAS_38210, ilvB, MSAS_53570; acetolactate synthase I/III small subunit: ilvH.
7) (S)-2-Aceto-2-hydroxybutanoate <=> (R)-3-Hydroxy-3-methyl-2-oxopentanoate (R05069, EC 1.1.1.86). Catalysed by ketol-acid reductoisomerase: ilvC.
8) (R)-3-Hydroxy-3-methyl-2-oxopentanoate <=> (R)-2,3-Dihydroxy-3-methylpentanoate. (R)-2,3-Dihydroxy-3-methylpentanoate + NADP+ <=> (R)-3-Hydroxy-3-methyl-2-oxopentanoate + NADPH + H+ (R05068, EC 1.1.1.86). Catalysed by ketol-acid reductoisomerase: ilvC.
9) (R)-2,3-Dihydroxy-3-methylpentanoate <=> (S)-3-Methyl-2-oxopentanoic acid. (R)-2,3-Dihydroxy-3-methylpentanoate <=> (S)-3-Methyl-2-oxopentanoic acid + H2O (R05070, EC 4.2.1.9). Catalysed by dihydroxy-acid dehydratase: ilvD.
10) (S)-3-Methyl-2-oxopentanoic acid <=> L-Isoleucine. L-Isoleucine + 2-Oxoglutarate <=> (S)-3-Methyl-2-oxopentanoic acid + L-Glutamate (R02199, EC 2.6.1.42). Catalysed by branched-chain amino acid aminotransferase: ilvE.

Reaction sequence 2:
1) 5-Phospho-alpha-D-ribose 1-diphosphate <=> 1-(5-Phospho-D-ribosyl)-ATP. 1-(5-Phospho-D-ribosyl)-ATP + Diphosphate <=> ATP + 5-Phospho-alpha-D-ribose 1-diphosphate (R01071, EC 2.4.2.17). Catalysed by ATP phosphoribosyltransferase: hisG (MSAS_10590).
2) 1-(5-Phospho-D-ribosyl)-ATP <=> Phosphoribosyl-AMP. 1-(5-Phospho-D-ribosyl)-ATP + H2O <=> Phosphoribosyl-AMP + Diphosphate (R04035, EC 3.6.1.31). Catalysed by phosphoribosyl-ATP pyrophosphohydrolase: hisE (MSAS_10600).
3) Phosphoribosyl-AMP <=> 5-(5-Phospho-D-ribosylaminoformimino)-1-(5-phosphoribosyl)-imidazole-4-carboxamide. Phosphoribosyl-AMP + H2O <=> 5-(5-Phospho-D-ribosylaminoformimino)-1-(5-phosphoribosyl)-imidazole-4-carboxamide (R04037, EC 3.5.4.19). Catalysed by phosphoribosyl-AMP cyclohydrolase: hisI (MSAS_03820).
4) 5-(5-Phospho-D-ribosylaminoformimino)-1-(5-phosphoribosyl)-imidazole-4-carboxamide <=> N-(5'-Phospho-D-1'-ribulosylformimino)-5-amino-1-(5''-phospho-D-ribosyl)-4-imidazolecarboxamide (R04640, EC 5.3.1.16). Catalysed by phosphoribosyl isomerase A: priA_2 (MSAS_03790).
5) N-(5'-Phospho-D-1'-ribulosylformimino)-5-amino-1-(5''-phospho-D-ribosyl)-4-imidazolecarboxamide <=> D-erythro-1-(Imidazol-4-yl)glycerol 3-phosphate. N-(5'-Phospho-D-1'-ribulosylformimino)-5-amino-1-(5''-phospho-D-ribosyl)-4-imidazolecarboxamide + L-Glutamine <=> D-erythro-1-(Imidazol-4-yl)glycerol 3-phosphate + 1-(5'-Phosphoribosyl)-5-amino-4-imidazolecarboxamide + L-Glutamate (R04558, EC 4.3.2.10). Catalysed by imidazole glycerol-phosphate synthase subunit HisF: hisF (MSAS_03810); imidazole glycerol-phosphate synthase subunit HisH: hisH (MSAS_03780).
6) D-erythro-1-(Imidazol-4-yl)glycerol 3-phosphate <=> 3-(Imidazol-4-yl)-2-oxopropyl phosphate. D-erythro-1-(Imidazol-4-yl)glycerol 3-phosphate <=> 3-(Imidazol-4-yl)-2-oxopropyl phosphate + H2O (R03457, EC 4.2.1.19). Catalysed by imidazoleglycerol-phosphate dehydratase: hisB (MSAS_03770).
7) 3-(Imidazol-4-yl)-2-oxopropyl phosphate <=> L-Histidinol phosphate. L-Histidinol phosphate + 2-Oxoglutarate <=> 3-(Imidazol-4-yl)-2-oxopropyl phosphate + L-Glutamate (R03243, EC 2.6.1.9). Catalysed by histidinol-phosphate aminotransferase: hisC (MSAS_03760), MSAS_11990, pat_1 (MSAS_32110), pat_2 (MSAS_37520).
8) L-Histidinol phosphate <=> L-Histidinol. L-Histidinol phosphate + H2O <=> L-Histidinol + Orthophosphate (R03013, EC 3.1.3.15). Catalysed by histidinol-phosphatase: MSAS_50840.
9) L-Histidinol <=> L-Histidinal. L-Histidinol + NAD+ <=> L-Histidinal + NADH + H+ (R03012, EC 1.1.1.23). Catalysed by histidinol dehydrogenase: hisD (MSAS_03750).
10) L-Histidinal <=> L-Histidine. L-Histidinal + H2O + NAD+ <=> L-Histidine + NADH + H+ (R01163, EC 1.1.1.23). Catalysed by histidinol dehydrogenase: hisD.

Reaction sequence 3:
1) D-Glyceraldehyde 3-phosphate + Pyruvate <=> 1-Deoxy-D-xylulose 5-phosphate. Pyruvate + D-Glyceraldehyde 3-phosphate <=> 1-Deoxy-D-xylulose 5-phosphate + CO2 (R05636, EC 2.2.1.7). Catalysed by 1-deoxy-D-xylulose-5-phosphate synthase: dxs (MSAS_56480).
2) 1-Deoxy-D-xylulose 5-phosphate <=> 2-C-Methyl-D-erythritol 4-phosphate. 2-C-Methyl-D-erythritol 4-phosphate + NADP+ <=> 1-Deoxy-D-xylulose 5-phosphate + NADPH + H+ (R05688, EC 1.1.1.267). Catalysed by 1-deoxy-D-xylulose-5-phosphate reductoisomerase: dxr (MSAS_54190).
3) 2-C-Methyl-D-erythritol 4-phosphate <=> 4-(Cytidine 5'-diphospho)-2-C-methyl-D-erythritol. 2-C-Methyl-D-erythritol 4-phosphate + CTP <=> 4-(Cytidine 5'-diphospho)-2-C-methyl-D-erythritol + Diphosphate (R05633, EC 2.7.7.60). Catalysed by 2-C-methyl-D-erythritol 4-phosphate cytidylyltransferase: ispD (MSAS_29350).
4) 4-(Cytidine 5'-diphospho)-2-C-methyl-D-erythritol <=> 2-Phospho-4-(cytidine 5'-diphospho)-2-C-methyl-D-erythritol. 4-(Cytidine 5'-diphospho)-2-C-methyl-D-erythritol + ATP <=> 2-Phospho-4-(cytidine 5'-diphospho)-2-C-methyl-D-erythritol + ADP (R05634, EC 2.7.1.148). Catalysed by 4-diphosphocytidyl-2-C-methyl-D-erythritol kinase: ispE (MSAS_23380).
5) 2-Phospho-4-(cytidine 5'-diphospho)-2-C-methyl-D-erythritol <=> 2-C-Methyl-D-erythritol 2,4-cyclodiphosphate. 2-Phospho-4-(cytidine 5'-diphospho)-2-C-methyl-D-erythritol <=> 2-C-Methyl-D-erythritol 2,4-cyclodiphosphate + CMP (R05637, EC 4.6.1.12). Catalysed by 2-C-methyl-D-erythritol 2,4-cyclodiphosphate synthase: ispF (MSAS_29340).
6) 2-C-Methyl-D-erythritol 2,4-cyclodiphosphate <=> 1-Hydroxy-2-methyl-2-butenyl 4-diphosphate. 2-C-Methyl-D-erythritol 2,4-cyclodiphosphate + 2 Reduced ferredoxin <=> 1-Hydroxy-2-methyl-2-butenyl 4-diphosphate + H2O + 2 Oxidized ferredoxin (R08689, EC 1.17.7.1). Catalysed by (E)-4-hydroxy-3-methylbut-2-enyl-diphosphate synthase: ispG (MSAS_54210). Alternatively: 1-Hydroxy-2-methyl-2-butenyl 4-diphosphate + H2O + Oxidized flavodoxin <=> 2-C-Methyl-D-erythritol 2,4-cyclodiphosphate + Reduced flavodoxin (R10859, EC 1.17.7.3). Catalysed by (E)-4-hydroxy-3-methylbut-2-enyl-diphosphate synthase: ispG.
7) 1-Hydroxy-2-methyl-2-butenyl 4-diphosphate <=> Isopentenyl diphosphate. 1-Hydroxy-2-methyl-2-butenyl 4-diphosphate + 2 Reduced ferredoxin + 2 H+ <=> Isopentenyl diphosphate + 2 Oxidized ferredoxin + H2O (R05884, EC 1.17.7.4). Catalysed by 4-hydroxy-3-methylbut-2-en-1-yl diphosphate reductase: ispH1 (MSAS_22200).
8) Isopentenyl diphosphate <=> Dimethylallyl diphosphate (R01123, EC 5.3.3.2). Catalysed by isopentenyl-diphosphate Delta-isomerase: fni (MSAS_52760).

Reaction sequence 4:
1) L-Glutamyl-tRNA(Glu) <=> (S)-4-Amino-5-oxopentanoate. L-Glutamyl-tRNA(Glu) + NADPH + H+ <=> (S)-4-Amino-5-oxopentanoate + tRNA(Glu) + NADP+ (R04109, EC 1.2.1.70). Catalysed by glutamyl-tRNA reductase: hemA (MSAS_42370).
2) (S)-4-Amino-5-oxopentanoate <=> 5-Aminolevulinate. 5-Aminolevulinate <=> (S)-4-Amino-5-oxopentanoate (R02272, EC 5.4.3.8). Catalysed by glutamate-1-semialdehyde 2,1-aminomutase: hemL (MSAS_42530).
3) 5-Aminolevulinate <=> Porphobilinogen. 2 5-Aminolevulinate <=> Porphobilinogen + 2 H2O (R00036, EC 4.2.1.24). Catalysed by porphobilinogen synthase: hemB (MSAS_42400).
4) Porphobilinogen <=> Hydroxymethylbilane. 4 Porphobilinogen + H2O <=> Hydroxymethylbilane + 4 Ammonia (R00084, EC 2.5.1.61). Catalysed by hydroxymethylbilane synthase: hemC (MSAS_42380).
5) Hydroxymethylbilane <=> Uroporphyrinogen III. Hydroxymethylbilane <=> Uroporphyrinogen III + H2O (R03165, EC 4.2.1.75). Catalysed by uroporphyrinogen-III synthase: MSAS_38470; uroporphyrinogen III methyltransferase / synthase: hemD (MSAS_42390).
6) Uroporphyrinogen III <=> Precorrin 2. 2 S-Adenosyl-L-methionine + Uroporphyrinogen III <=> 2 S-Adenosyl-L-homocysteine + Precorrin 2 (R03194, EC 2.1.1.107). Catalysed by uroporphyrin-III C-methyltransferase / precorrin-2 dehydrogenase / sirohydrochlorin ferrochelatase: cysG (MSAS_54660); uroporphyrinogen III methyltransferase / synthase: hemD.
7) Precorrin 2 <=> Sirohydrochlorin. Precorrin 2 + NAD+ <=> Sirohydrochlorin + NADH + H+ (R03947, EC 1.3.1.76). Catalysed by uroporphyrin-III C-methyltransferase / precorrin-2 dehydrogenase / sirohydrochlorin ferrochelatase: cysG.
8) Sirohydrochlorin <=> Siroheme. Siroheme + 2 H+ <=> Fe2+ + Sirohydrochlorin (R02864, EC 4.99.1.4). Catalysed by uroporphyrin-III C-methyltransferase / precorrin-2 dehydrogenase / sirohydrochlorin ferrochelatase: cysG.

Reaction sequence 5:
1) Acetyl-CoA + Oxaloacetate <=> Citrate. Citrate + CoA <=> Acetyl-CoA + H2O + Oxaloacetate (R00351, EC 2.3.3.1, 2.3.3.5). Catalysed by citrate synthase: gltA1 (MSAS_21770), gltA2 (MSAS_25230), citA (MSAS_25260).
2) Citrate <=> cis-Aconitate. Citrate <=> cis-Aconitate + H2O (R01325, EC 4.2.1.3). Catalysed by aconitate hydratase: acn (MSAS_02430).
3) cis-Aconitate <=> Isocitrate. Isocitrate <=> cis-Aconitate + H2O (R01900, EC 4.2.1.3). Catalysed by aconitate hydratase: acn.
4) Isocitrate <=> Glyoxylate. Isocitrate <=> Succinate + Glyoxylate (R00479, EC 4.1.3.1). Catalysed by isocitrate/methylisocitrate lyase: aceA (MSAS_08090), icl (MSAS_41910).
5) Acetyl-CoA + Glyoxylate <=> (S)-Malate. (S)-Malate + CoA <=> Acetyl-CoA + H2O + Glyoxylate (R00472, EC 2.3.3.9). Catalysed by malate synthase: glcB (MSAS_07100).
6) (S)-Malate <=> Oxaloacetate. (S)-Malate + NAD+ <=> Oxaloacetate + NADH + H+ (R00342, EC 1.1.1.37). Catalysed by malate dehydrogenase: mdh (MSAS_20490).

Reaction sequence 6:
1) L-Aspartate <=> 4-Phospho-L-aspartate. ATP + L-Aspartate <=> ADP + 4-Phospho-L-aspartate (R00480, EC 2.7.2.4). Catalysed by aspartate kinase: ask (MSAS_31170).
2) 4-Phospho-L-aspartate <=> L-Aspartate 4-semialdehyde. L-Aspartate 4-semialdehyde + Orthophosphate + NADP+ <=> 4-Phospho-L-aspartate + NADPH + H+ (R02291, EC 1.2.1.11). Catalysed by aspartate-semialdehyde dehydrogenase: asd (MSAS_31160).
3) L-Aspartate 4-semialdehyde <=> L-Homoserine. L-Homoserine + NAD+ <=> L-Aspartate 4-semialdehyde + NADH + H+ (R01773, EC 1.1.1.3). Catalysed by homoserine dehydrogenase: hom (MSAS_19660). Alternatively: L-Homoserine + NADP+ <=> L-Aspartate 4-semialdehyde + NADPH + H+ (R01775, EC 1.1.1.3). Catalysed by homoserine dehydrogenase: hom.
4) L-Homoserine <=> O-Phospho-L-homoserine. ATP + L-Homoserine <=> ADP + O-Phospho-L-homoserine (R01771, EC 2.7.1.39). Catalysed by homoserine kinase: thrB (MSAS_19640).
5) O-Phospho-L-homoserine <=> L-Threonine. O-Phospho-L-homoserine + H2O <=> L-Threonine + Orthophosphate (R01466, EC 4.2.3.1). Catalysed by threonine synthase: thrC (MSAS_19650).

Reaction sequence 7 (genes listed for only part of it):
1) Geranylgeranyl diphosphate <=> Prephytoene diphosphate. 2 Geranylgeranyl diphosphate <=> Diphosphate + Prephytoene diphosphate (R02065, EC 2.5.1.32). Catalysed by 15-cis-phytoene synthase: MSAS_52880.
2) Prephytoene diphosphate <=> 15-cis-Phytoene. Prephytoene diphosphate <=> Diphosphate + 15-cis-Phytoene (R04218, EC 2.5.1.32). Catalysed by 15-cis-phytoene synthase: MSAS_52880.
3) 15-cis-Phytoene <=> 15,9'-dicis-Phytofluene. Reaction R09653. No gene is listed for this step.
4) 15,9'-dicis-Phytofluene <=> 9,15,9'-tricis-zeta-Carotene. Reaction R09654. No gene is listed for this step.
5) 9,15,9'-tricis-zeta-Carotene <=> 9,9'-dicis-zeta-Carotene. Reaction R09655. No gene is listed for this step.
6) 9,9'-dicis-zeta-Carotene <=> 7,9,9'-tricis-Neurosporene. Reaction R09656. No gene is listed for this step.
7) 7,9,9'-tricis-Neurosporene <=> 7,9,7',9'-tetracis-Lycopene. Reaction R09658. No gene is listed for this step.
8) 7,9,7',9'-tetracis-Lycopene <=> Lycopene. Reaction R07512. No gene is listed for this step.
9) From the product of step 2: 15-cis-Phytoene <=> all-trans-Phytofluene. 15-cis-Phytoene + Acceptor <=> all-trans-Phytofluene + Reduced acceptor (R09692, EC 1.3.99.28, 1.3.99.29, 1.3.99.31). Catalysed by phytoene desaturase: MSAS_15640, MSAS_52890.
10) all-trans-Phytofluene <=> all-trans-zeta-Carotene. all-trans-Phytofluene + Acceptor <=> all-trans-zeta-Carotene + Reduced acceptor (R04787, EC 1.3.99.28, 1.3.99.29, 1.3.99.31). Catalysed by phytoene desaturase: MSAS_15640, MSAS_52890.
11) all-trans-zeta-Carotene <=> all-trans-Neurosporene. all-trans-zeta-Carotene + Reduced acceptor + Oxygen <=> all-trans-Neurosporene + 2 H2O + Acceptor (R04798, EC 1.3.99.26, 1.3.99.28, 1.3.99.31). Catalysed by phytoene desaturase: MSAS_15640, MSAS_52890.
12) all-trans-Neurosporene <=> Lycopene. all-trans-Neurosporene + Reduced acceptor + Oxygen <=> Lycopene + Acceptor + 2 H2O (R04800, EC 1.3.99.26, 1.3.99.31). Catalysed by phytoene desaturase: MSAS_15640, MSAS_52890.

Reaction sequence 8:
1) Ammonia <=> L-Glutamine. ATP + L-Glutamate + Ammonia <=> ADP + Orthophosphate + L-Glutamine (R00253, EC 6.3.1.2). Catalysed by glutamine synthetase: glnA1_1 (MSAS_05140), glnN (MSAS_05320), glnA3 (MSAS_07600), glnA1_2 (MSAS_11730), glnA2 (MSAS_11840), glnT (MSAS_12870), MSAS_13100, MSAS_33880, glnA4 (MSAS_54310).
2) L-Glutamine <=> Carbamoyl phosphate. 2 ATP + L-Glutamine + HCO3- + H2O <=> 2 ADP + Orthophosphate + L-Glutamate + Carbamoyl phosphate (R00575, EC 6.3.5.5). Catalysed by carbamoyl-phosphate synthase large subunit: carB (MSAS_01610); carbamoyl-phosphate synthase small subunit: carA (MSAS_01600).
3) Carbamoyl phosphate <=> L-Citrulline. Carbamoyl phosphate + L-Ornithine <=> Orthophosphate + L-Citrulline (R01398, EC 2.1.3.3). Catalysed by ornithine carbamoyltransferase: argF (MSAS_04480).
4) L-Citrulline <=> N-(L-Arginino)succinate. ATP + L-Citrulline + L-Aspartate <=> AMP + Diphosphate + N-(L-Arginino)succinate (R01954, EC 6.3.4.5). Catalysed by argininosuccinate synthase: argG (MSAS_04500).
5) N-(L-Arginino)succinate <=> L-Arginine. N-(L-Arginino)succinate <=> Fumarate + L-Arginine (R01086, EC 4.3.2.1). Catalysed by argininosuccinate lyase: argH (MSAS_04510).
6) L-Arginine <=> CO2 + Ammonia. L-Arginine + 2 H2O <=> L-Ornithine + CO2 + 2 Ammonia (R13308, EC 3.5.3.27). Catalysed by arginine dihydrolase: MSAS_14620.

Reaction sequence 9:
1) L-Valine <=> 3-Methyl-2-oxobutanoic acid. Reaction R01214 (ilvE), as in step 5 of reaction sequence 1.
2) 3-Methyl-2-oxobutanoic acid <=> 2-Dehydropantoate. 5,10-Methylenetetrahydrofolate + 3-Methyl-2-oxobutanoic acid + H2O <=> Tetrahydrofolate + 2-Dehydropantoate (R01226, EC 2.1.2.11). Catalysed by 3-methyl-2-oxobutanoate hydroxymethyltransferase: panB (MSAS_11880).
3) 2-Dehydropantoate <=> (R)-Pantoate. (R)-Pantoate + NADP+ <=> 2-Dehydropantoate + NADPH + H+ (R02472, EC 1.1.1.169). Catalysed by 2-dehydropantoate 2-reductase: MSAS_01040, MSAS_35060, panE (MSAS_54960).
4) New starting compound: L-Aspartate <=> beta-Alanine. L-Aspartate <=> beta-Alanine + CO2 (R00489, EC 4.1.1.11, 4.1.1.15). Catalysed by aspartate 1-decarboxylase: panD (MSAS_29630); glutamate decarboxylase: gadB (MSAS_46130).
5) (R)-Pantoate + beta-Alanine <=> Pantothenate. ATP + (R)-Pantoate + beta-Alanine <=> AMP + Diphosphate + Pantothenate (R02473, EC 6.3.2.1). Catalysed by pantoate--beta-alanine ligase: panC (MSAS_29640).

Reaction sequence 10:
1) 3-Methyl-2-oxobutanoic acid + Acetyl-CoA <=> alpha-Isopropylmalate. alpha-Isopropylmalate + CoA <=> Acetyl-CoA + 3-Methyl-2-oxobutanoic acid + H2O (R01213, EC 2.3.3.13). Catalysed by 2-isopropylmalate synthase: leuA (MSAS_31180).
2) alpha-Isopropylmalate <=> (2R,3S)-3-Isopropylmalate. alpha-Isopropylmalate <=> 2-Isopropylmaleate + H2O (R03968, EC 4.2.1.33). Catalysed by 3-isopropylmalate/(R)-2-methylmalate dehydratase large subunit: leuC_1 (MSAS_16420), leuC_2 (MSAS_53320); 3-isopropylmalate/(R)-2-methylmalate dehydratase small subunit: leuD_1 (MSAS_16430), leuD_2 (MSAS_53330). Then: (2R,3S)-3-Isopropylmalate <=> 2-Isopropylmaleate + H2O (R04001, EC 4.2.1.33). Catalysed by 3-isopropylmalate/(R)-2-methylmalate dehydratase large subunit: leuC_1, leuC_2; 3-isopropylmalate/(R)-2-methylmalate dehydratase small subunit: leuD_1, leuD_2.
3) (2R,3S)-3-Isopropylmalate => 4-Methyl-2-oxopentanoate. (2R,3S)-3-Isopropylmalate + NAD+ <=> (2S)-2-Isopropyl-3-oxosuccinate + NADH + H+ (R04426, EC 1.1.1.85). Catalysed by 3-isopropylmalate dehydrogenase: leuB (MSAS_53260). Then: 4-Methyl-2-oxopentanoate + CO2 <=> (2S)-2-Isopropyl-3-oxosuccinate (R01652). Non-enzymatic.

Reaction sequence 11:
1) D-Glucose 1-phosphate <=> dTDP-glucose. dTTP + D-Glucose 1-phosphate <=> Diphosphate + dTDP-glucose (R02328, EC 2.7.7.24). Catalysed by glucose-1-phosphate thymidylyltransferase: rmlA (MSAS_40950).
2) dTDP-glucose <=> dTDP-4-oxo-6-deoxy-D-glucose. dTDP-glucose <=> dTDP-4-oxo-6-deoxy-D-glucose + H2O (R06513, EC 4.2.1.46). Catalysed by dTDP-glucose 4,6-dehydratase: rmlB (MSAS_45760), rfbB (MSAS_50160).
3) dTDP-4-oxo-6-deoxy-D-glucose <=> dTDP-4-dehydro-beta-L-rhamnose (R06514, EC 5.1.3.13). Catalysed by dTDP-4-dehydrorhamnose 3,5-epimerase: rmlC (MSAS_45750).
4) dTDP-4-dehydro-beta-L-rhamnose <=> dTDP-L-rhamnose. dTDP-L-rhamnose + NADP+ <=> dTDP-4-dehydro-beta-L-rhamnose + NADPH + H+ (R02777, EC 1.1.1.133). Catalysed by dTDP-4-dehydrorhamnose reductase: rmlD (MSAS_48270).

Reaction sequence 12:
1) Dimethylallyl diphosphate + Isopentenyl diphosphate <=> Geranyl diphosphate. Dimethylallyl diphosphate + Isopentenyl diphosphate <=> Diphosphate + Geranyl diphosphate (R01658, EC 2.5.1.1). Catalysed by geranylgeranyl diphosphate synthase, type I: idsA2 (MSAS_11200), MSAS_52900.
2) Geranyl diphosphate + Isopentenyl diphosphate <=> trans,trans-Farnesyl diphosphate. Geranyl diphosphate + Isopentenyl diphosphate <=> Diphosphate + trans,trans-Farnesyl diphosphate (R02003, EC 2.5.1.10). Catalysed by geranylgeranyl diphosphate synthase, type I: idsA2, MSAS_52900.
3) trans,trans-Farnesyl diphosphate + Isopentenyl diphosphate <=> Geranylgeranyl diphosphate. trans,trans-Farnesyl diphosphate + Isopentenyl diphosphate <=> Diphosphate + Geranylgeranyl diphosphate (R02061, EC 2.5.1.29). Catalysed by geranylgeranyl diphosphate synthase, type I: idsA2, MSAS_52900.

Reaction sequence 13:
1) L-Glutamate + L-Cysteine => gamma-L-Glutamyl-L-cysteine. ATP + L-Glutamate + L-Cysteine <=> ADP + Orthophosphate + gamma-L-Glutamyl-L-cysteine (R00894, EC 6.3.2.2). Catalysed by glutamate---cysteine ligase: egtA (MSAS_31100).
2) New starting compound: L-Histidine => Hercynine. L-Histidine + 3 S-Adenosyl-L-methionine + H+ <=> Hercynine + 3 S-Adenosyl-L-homocysteine (R01169, EC 2.1.1.44). Catalysed by L-histidine Nalpha-methyltransferase: egtD (MSAS_31070).
3) gamma-L-Glutamyl-L-cysteine + Hercynine => gamma-L-Glutamyl-S-(hercyn-2-yl)-L-cysteine S-oxide. Hercynine + gamma-L-Glutamyl-L-cysteine + Oxygen <=> gamma-L-Glutamyl-S-(hercyn-2-yl)-L-cysteine S-oxide + H2O (R11013, EC 1.14.99.50). Catalysed by gamma-glutamyl hercynylcysteine S-oxide synthase: egtB (MSAS_31090).
4) gamma-L-Glutamyl-S-(hercyn-2-yl)-L-cysteine S-oxide => S-(Hercyn-2-yl)-L-cysteine S-oxide. gamma-L-Glutamyl-S-(hercyn-2-yl)-L-cysteine S-oxide + H2O <=> S-(Hercyn-2-yl)-L-cysteine S-oxide + L-Glutamate (R11021, EC 3.5.1.118). Catalysed by gamma-glutamyl hercynylcysteine S-oxide hydrolase: egtC (MSAS_31080).
5) S-(Hercyn-2-yl)-L-cysteine S-oxide => Ergothioneine. S-(Hercyn-2-yl)-L-cysteine S-oxide + Reduced acceptor <=> Ergothioneine + Pyruvate + Ammonia + Acceptor (R11023, EC 4.4.1.36). Catalysed by hercynylcysteine S-oxide lyase: egtE (MSAS_31060).

Reaction sequence 14:
1) L-Serine <=> O-Acetyl-L-serine. L-Serine + Acetyl-CoA <=> O-Acetyl-L-serine + CoA (R00586, EC 2.3.1.30). Catalysed by serine O-acetyltransferase: cysE (MSAS_14940).
2) O-Acetyl-L-serine + Hydrogen sulfide <=> L-Cysteine. O-Acetyl-L-serine + Hydrogen sulfide <=> L-Cysteine + Acetate (R00897, EC 2.5.1.47). Catalysed by cysteine synthase: cysK1 (MSAS_14930), MSAS_30410.

Reaction sequence 15 (genes listed for only part of it):
1) L-Glutamate <=> L-Glutamyl-tRNA(Glu). tRNA(Glu) + L-Glutamate + ATP <=> L-Glutamyl-tRNA(Glu) + Diphosphate + AMP (R05578, EC 6.1.1.17). Catalysed by glutamyl-tRNA synthetase: gltX (MSAS_53290).
2) L-Glutamyl-tRNA(Glu) <=> (S)-4-Amino-5-oxopentanoate. Reaction R04109 (hemA), as in step 1 of reaction sequence 4.
3) (S)-4-Amino-5-oxopentanoate <=> 5-Aminolevulinate. Reaction R02272 (hemL), as in step 2 of reaction sequence 4.
4) 5-Aminolevulinate <=> Porphobilinogen. Reaction R00036 (hemB), as in step 3 of reaction sequence 4.
5) Porphobilinogen <=> Hydroxymethylbilane. Reaction R00084 (hemC), as in step 4 of reaction sequence 4.
6) Hydroxymethylbilane <=> Uroporphyrinogen III. Reaction R03165 (MSAS_38470, hemD), as in step 5 of reaction sequence 4.
7) Uroporphyrinogen III <=> Coproporphyrinogen III. Uroporphyrinogen III <=> Coproporphyrinogen III + 4 CO2 (R03197, EC 4.1.1.37). Catalysed by uroporphyrinogen decarboxylase: hemE (MSAS_56520).
8) Coproporphyrinogen III <=> Protoporphyrinogen IX. Reaction R03220 or R06895. No gene is listed for this step.
9) Protoporphyrinogen IX <=> Protoporphyrin. Protoporphyrinogen IX + 3 Oxygen <=> Protoporphyrin + 3 Hydrogen peroxide (R03222, EC 1.3.3.4). Catalysed by protoporphyrinogen/coproporphyrinogen III oxidase: hemY (MSAS_56530).
10) Protoporphyrin <=> Heme. Protoporphyrin + Fe2+ <=> Heme + 2 H+ (R00310, EC 4.98.1.1). Catalysed by protoporphyrin/coproporphyrin ferrochelatase: hemH (MSAS_02530).

Reaction sequence 16 (genes listed for only part of it):
1) GTP <=> 2,5-Diamino-6-(5-phospho-D-ribosylamino)pyrimidin-4(3H)-one. GTP + 4 H2O <=> Formate + 2,5-Diamino-6-(5-phospho-D-ribosylamino)pyrimidin-4(3H)-one + 2 Orthophosphate (R00425, EC 3.5.4.25). Catalysed by 3,4-dihydroxy 2-butanone 4-phosphate synthase / GTP cyclohydrolase II: ribBA (MSAS_01850), ribA (MSAS_34670).
2) 2,5-Diamino-6-(5-phospho-D-ribosylamino)pyrimidin-4(3H)-one <=> 5-Amino-6-(5'-phosphoribosylamino)uracil. 2,5-Diamino-6-(5-phospho-D-ribosylamino)pyrimidin-4(3H)-one + H2O <=> 5-Amino-6-(5'-phosphoribosylamino)uracil + Ammonia (R03459, EC 3.5.4.26). Catalysed by diaminohydroxyphosphoribosylaminopyrimidine deaminase / 5-amino-6-(5-phosphoribosylamino)uracil reductase: ribG (MSAS_01800).
3) 5-Amino-6-(5'-phosphoribosylamino)uracil <=> 5-Amino-6-(5'-phospho-D-ribitylamino)uracil. 5-Amino-6-(5'-phospho-D-ribitylamino)uracil + NADP+ <=> 5-Amino-6-(5'-phosphoribosylamino)uracil + NADPH + H+ (R03458, EC 1.1.1.193). Catalysed by diaminohydroxyphosphoribosylaminopyrimidine deaminase / 5-amino-6-(5-phosphoribosylamino)uracil reductase: ribG.
4) 5-Amino-6-(5'-phospho-D-ribitylamino)uracil <=> 5-Amino-6-(1-D-ribitylamino)uracil. Reaction R07280. No gene is listed for this step.
5) New starting compound: D-Ribulose 5-phosphate <=> L-3,4-Dihydroxybutan-2-one 4-phosphate. D-Ribulose 5-phosphate <=> L-3,4-Dihydroxybutan-2-one 4-phosphate + Formate (R07281, EC 4.1.99.12). Catalysed by 3,4-dihydroxy 2-butanone 4-phosphate synthase / GTP cyclohydrolase II: ribBA, ribA.
6) 5-Amino-6-(1-D-ribitylamino)uracil + L-3,4-Dihydroxybutan-2-one 4-phosphate <=> 6,7-Dimethyl-8-(D-ribityl)lumazine. 5-Amino-6-(1-D-ribitylamino)uracil + L-3,4-Dihydroxybutan-2-one 4-phosphate <=> 6,7-Dimethyl-8-(D-ribityl)lumazine + 2 H2O + Orthophosphate (R04457, EC 2.5.1.78). Catalysed by 6,7-dimethyl-8-ribityllumazine synthase: ribH (MSAS_01860).
7) 6,7-Dimethyl-8-(D-ribityl)lumazine <=> Riboflavin. 2 6,7-Dimethyl-8-(D-ribityl)lumazine <=> Riboflavin + 5-Amino-6-(1-D-ribitylamino)uracil (R00066, EC 2.5.1.9). Catalysed by riboflavin synthase: ribE (MSAS_01830).
8) Riboflavin <=> FMN. ATP + Riboflavin <=> ADP + FMN (R00549, EC 2.7.1.26). Catalysed by riboflavin kinase / FMN adenylyltransferase: ribF (MSAS_55110).
9) FMN <=> FAD. ATP + FMN <=> Diphosphate + FAD (R00161, EC 2.7.7.2). Catalysed by riboflavin kinase / FMN adenylyltransferase: ribF.

Reaction sequence 17 (genes listed for only part of it):
1) Chorismate <=> Isochorismate (R01717, EC 5.4.4.2). Catalysed by isochorismate synthase: entC (MSAS_48960).
2) Isochorismate <=> 2-Succinyl-5-enolpyruvyl-6-hydroxy-3-cyclohexene-1-carboxylate. Isochorismate + 2-Oxoglutarate <=> 2-Succinyl-5-enolpyruvyl-6-hydroxy-3-cyclohexene-1-carboxylate + CO2 (R08165, EC 2.2.1.9). Catalysed by 2-succinyl-5-enolpyruvyl-6-hydroxy-3-cyclohexene-1-carboxylate synthase: menD (MSAS_42840).
3) 2-Succinyl-5-enolpyruvyl-6-hydroxy-3-cyclohexene-1-carboxylate <=> (1R,6R)-6-Hydroxy-2-succinylcyclohexa-2,4-diene-1-carboxylate. Reaction R08166. No gene is listed for this step.
4) (1R,6R)-6-Hydroxy-2-succinylcyclohexa-2,4-diene-1-carboxylate <=> 2-Succinylbenzoate. 2-Succinylbenzoate + H2O <=> (1R,6R)-6-Hydroxy-2-succinylcyclohexa-2,4-diene-1-carboxylate (R04031, EC 4.2.1.113). Catalysed by o-succinylbenzoate synthase: menC (MSAS_42820).
5) 2-Succinylbenzoate <=> 2-Succinylbenzoyl-CoA. ATP + 2-Succinylbenzoate + CoA <=> AMP + Diphosphate + 2-Succinylbenzoyl-CoA (R04030, EC 6.2.1.26). Catalysed by o-succinylbenzoate---CoA ligase: menE (MSAS_42700).
6) 2-Succinylbenzoyl-CoA <=> 1,4-Dihydroxy-2-naphthoyl-CoA. 2-Succinylbenzoyl-CoA <=> 1,4-Dihydroxy-2-naphthoyl-CoA + H2O (R07263, EC 4.1.3.36). Catalysed by naphthoate synthase: menB (MSAS_42760).
7) 1,4-Dihydroxy-2-naphthoyl-CoA <=> 1,4-Dihydroxy-2-naphthoate. 1,4-Dihydroxy-2-naphthoyl-CoA + H2O <=> 1,4-Dihydroxy-2-naphthoate + CoA (R07262, EC 3.1.2.28). Catalysed by 1,4-dihydroxy-2-naphthoyl-CoA hydrolase: MSAS_07170.
8) 1,4-Dihydroxy-2-naphthoate + all-trans-Polyprenyl diphosphate <=> Demethylmenaquinol. all-trans-Polyprenyl diphosphate + 1,4-Dihydroxy-2-naphthoate <=> Demethylmenaquinol + Diphosphate + CO2 (R10757, EC 2.5.1.74). Catalysed by 1,4-dihydroxy-2-naphthoate polyprenyltransferase: menA (MSAS_42620).
9) Demethylmenaquinol <=> Menaquinol. Demethylmenaquinol + S-Adenosyl-L-methionine <=> Menaquinol + S-Adenosyl-L-homocysteine (R09736, EC 2.1.1.163). Catalysed by demethylmenaquinone methyltransferase / 2-methoxy-6-polyprenyl-1,4-benzoquinol methylase: menG (MSAS_42880).

Reaction sequence 18 (genes listed for only part of it):
1) L-Aspartate <=> 4-Phospho-L-aspartate. Reaction R00480 (ask), as in step 1 of reaction sequence 6.
2) 4-Phospho-L-aspartate <=> L-Aspartate 4-semialdehyde. Reaction R02291 (asd), as in step 2 of reaction sequence 6.
3) L-Aspartate 4-semialdehyde <=> (2S,4S)-4-Hydroxy-2,3,4,5-tetrahydrodipicolinate. L-Aspartate 4-semialdehyde + Pyruvate <=> (2S,4S)-4-Hydroxy-2,3,4,5-tetrahydrodipicolinate + H2O (R10147, EC 4.3.3.7). Catalysed by 4-hydroxy-tetrahydrodipicolinate synthase: MSAS_18900, dapA (MSAS_55460).
4) (2S,4S)-4-Hydroxy-2,3,4,5-tetrahydrodipicolinate <=> 2,3,4,5-Tetrahydrodipicolinate. 2,3,4,5-Tetrahydrodipicolinate + NAD+ + H2O <=> (2S,4S)-4-Hydroxy-2,3,4,5-tetrahydrodipicolinate + NADH + H+ (R04198, EC 1.17.1.8). Catalysed by 4-hydroxy-tetrahydrodipicolinate reductase: MSAS_51620, dapB_4 (MSAS_55220), dapB_5 (MSAS_55250). Alternatively: 2,3,4,5-Tetrahydrodipicolinate + NADP+ + H2O <=> (2S,4S)-4-Hydroxy-2,3,4,5-tetrahydrodipicolinate + NADPH + H+ (R04199, EC 1.17.1.8). Catalysed by 4-hydroxy-tetrahydrodipicolinate reductase: MSAS_51620, dapB_4, dapB_5.
5) 2,3,4,5-Tetrahydrodipicolinate <=> LL-2,6-Diaminoheptanedioate. Reaction R07613. No gene is listed for this step.
6) LL-2,6-Diaminoheptanedioate <=> meso-2,6-Diaminoheptanedioate (R02735, EC 5.1.1.7). Catalysed by diaminopimelate epimerase: dapF (MSAS_55690).
7) meso-2,6-Diaminoheptanedioate <=> L-Lysine. meso-2,6-Diaminoheptanedioate <=> L-Lysine + CO2 (R00451, EC 4.1.1.20). Catalysed by diaminopimelate decarboxylase: lysA_1 (MSAS_19670), lysA_2 (MSAS_23280), lysA_3 (MSAS_31540).

Reaction sequence 19 (genes listed for only part of it):
1) Phosphoenolpyruvate + D-Erythrose 4-phosphate <=> 2-Dehydro-3-deoxy-D-arabino-heptonate 7-phosphate. Phosphoenolpyruvate + D-Erythrose 4-phosphate + H2O <=> 2-Dehydro-3-deoxy-D-arabino-heptonate 7-phosphate + Orthophosphate (R01826, EC 2.5.1.54). Catalysed by 3-deoxy-7-phosphoheptulonate synthase: aroG (MSAS_11240).
2) 2-Dehydro-3-deoxy-D-arabino-heptonate 7-phosphate <=> 3-Dehydroquinate. 2-Dehydro-3-deoxy-D-arabino-heptonate 7-phosphate <=> 3-Dehydroquinate + Orthophosphate (R03083, EC 4.2.3.4). Catalysed by 3-dehydroquinate synthase: aroB (MSAS_01250).
3) 3-Dehydroquinate <=> 3-Dehydroshikimate. 3-Dehydroquinate <=> 3-Dehydroshikimate + H2O (R03084, EC 4.2.1.10). Catalysed by 3-dehydroquinate dehydratase II: aroQ (MSAS_01260).
4) 3-Dehydroshikimate <=> Shikimate. Reaction R02413. No gene is listed for this step.
5) Shikimate <=> Shikimate 3-phosphate. ATP + Shikimate <=> ADP + Shikimate 3-phosphate (R02412, EC 2.7.1.71). Catalysed by shikimate kinase: aroK_1 (MSAS_01240).
6) Shikimate 3-phosphate <=> 5-O-(1-Carboxyvinyl)-3-phosphoshikimate. Phosphoenolpyruvate + Shikimate 3-phosphate <=> Orthophosphate + 5-O-(1-Carboxyvinyl)-3-phosphoshikimate (R03460, EC 2.5.1.19). Catalysed by 3-phosphoshikimate 1-carboxyvinyltransferase: aroA (MSAS_48820).
7) 5-O-(1-Carboxyvinyl)-3-phosphoshikimate <=> Chorismate. 5-O-(1-Carboxyvinyl)-3-phosphoshikimate <=> Chorismate + Orthophosphate (R01714, EC 4.2.3.5). Catalysed by chorismate synthase: aroC (MSAS_01230).

Reaction sequence 20 (genes listed for only part of it):
1) Chorismate <=> Anthranilate. Chorismate + Ammonia <=> Anthranilate + Pyruvate + H2O (R00985, EC 4.1.3.27). Catalysed by anthranilate synthase component I: trpE (MSAS_03860). Alternatively: Chorismate + L-Glutamine <=> Anthranilate + Pyruvate + L-Glutamate (R00986, EC 4.1.3.27). Catalysed by anthranilate synthase component I: trpE.
2) Anthranilate <=> N-(5-Phospho-D-ribosyl)anthranilate. Reaction R01073. No gene is listed for this step.
3) N-(5-Phospho-D-ribosyl)anthranilate <=> 1-(2-Carboxyphenylamino)-1-deoxy-D-ribulose 5-phosphate (R03509, EC 5.3.1.24). Catalysed by phosphoribosyl isomerase A: priA_2.
4) 1-(2-Carboxyphenylamino)-1-deoxy-D-ribulose 5-phosphate <=> Indoleglycerol phosphate. 1-(2-Carboxyphenylamino)-1-deoxy-D-ribulose 5-phosphate <=> Indoleglycerol phosphate + CO2 + H2O (R03508, EC 4.1.1.48). Catalysed by indole-3-glycerol phosphate synthase: trpC (MSAS_03880).
5) Indoleglycerol phosphate <=> L-Tryptophan. L-Serine + Indoleglycerol phosphate <=> L-Tryptophan + D-Glyceraldehyde 3-phosphate + H2O (R02722, EC 4.2.1.20). Catalysed by tryptophan synthase alpha chain: trpA (MSAS_03900); tryptophan synthase beta chain: trpB (MSAS_03890).

This pathway is Biosynthesis of secondary metabolites - Mycobacterium saskatchewanense.
KEGG pathway msak01110
Class: Pathway map
